De Novo Triacylglycerol Biosynthesis TG(20:0/13:0/i-18:0) (SMP0109113, PW110156)

Organism: Bos taurus
Category: Metabolite Pathway / Metabolic
Propagated by homology from SMP0033645

Description
A triglyceride (TG, triacylglycerol, TAG, or triacylglyceride) is an ester derived from glycerol and three fatty acids. Triglycerides are the main constituents of body fat in humans and other animals, as well as vegetable fat. They are also present in the blood to enable the bidirectional transference of adipose fat and blood glucose from the liver, and are a major component of human skin oils (Wikipedia). De novo biosynthesis of triglycerides is also known as the phosphatidic acid pathway, and it is mainly associated with the liver and adipose tissue. All membrane-localized enzymes are coloured dark green in the image. First, dihydroxyacetone phosphate (or glycerone phosphate) from glycolysis is used by the cytosolic enzyme glycerol-3-phosphate dehydrogenase [NAD(+)] to synthesize sn-glycerol 3-phosphate. Second, the mitochondrial outer membrane enzyme glycerol-3-phosphate acyltransferase esterifies an acyl-group to the sn-1 position of sn-glycerol 3-phosphate to form 1-acyl-sn-glycerol 3-phosphate (lysophosphatidic acid or LPA). The next three steps are localized to the endoplasmic reticulum membrane. The enzyme 1-acyl-sn-glycerol-3-phosphate acyltransferase converts LPA into phosphatidic acid (1,2-diacyl-sn-glycerol 3-phosphate) by esterifying an acyl-group to the sn-2 position of the glycerol backbone. Next, magnesium-dependent phosphatidate phosphatase catalyzes the conversion of phosphatidic acid into diacylglycerol. Last, the enzyme diacylglycerol O-acyltransferase synthesizes triacylglycerol from diacylglycerol and a fatty acyl-CoA.

Proteins
Glycerol-3-phosphate dehydrogenase [NAD(+)], cytoplasmic (GPD1, Q5EA88); Dihydroxyacetone phosphate acyltransferase (GNPAT, A4IF87); Lipin 1 (LPIN1, E1BPE8); Diacylglycerol O-acyltransferase 1 (DGAT1, Q8MK44); 1-acyl-sn-glycerol-3-phosphate acyltransferase alpha (AGPAT1, Q95JH2)

Metabolites
Coenzyme A; DG(20:0/13:0/0:0); Dihydroxyacetone phosphate; Eicosanoyl-CoA; Glycerol 3-phosphate; Hydrogen Ion; Isooctadecanoyl-CoA; LPA(20:0/0:0); NAD; NADH; PA(20:0/13:0); Phosphate; TG(20:0/13:0/i-18:0); Tridecanoyl-CoA; Water

Reactions and transport
1. NADH + Dihydroxyacetone phosphate + Hydrogen Ion => NAD + Glycerol 3-phosphate; catalysed by Glycerol-3-phosphate dehydrogenase [NAD(+)], cytoplasmic (GPD1)
2. Eicosanoyl-CoA + Glycerol 3-phosphate => Coenzyme A + LPA(20:0/0:0); catalysed by Dihydroxyacetone phosphate acyltransferase (GNPAT)
3. Transport: LPA(20:0/0:0) [Mitochondrial Outer Membrane] => LPA(20:0/0:0) [Endoplasmic Reticulum Membrane]
4. LPA(20:0/0:0) + Tridecanoyl-CoA => Coenzyme A + PA(20:0/13:0); catalysed by 1-acyl-sn-glycerol-3-phosphate acyltransferase alpha (AGPAT1)
5. Water + PA(20:0/13:0) => Phosphate + DG(20:0/13:0/0:0); catalysed by Lipin 1 (LPIN1)
6. Isooctadecanoyl-CoA + DG(20:0/13:0/0:0) => Coenzyme A + TG(20:0/13:0/i-18:0); catalysed by Diacylglycerol O-acyltransferase 1 (DGAT1)

Linked pathways
Glycolysis via Dihydroxyacetone phosphate

References
PMID 8944226, PMID 16305752, PMID 11860120, PMID 19393038, PMID 11827942, PMID 12077321